Mus musculus (SchroederLabWSU/ecMMU1868-TPS): N-glycan metabolism
Organism: Mus musculus
8 reactions and 5 genes.

reaction | equation | compartment | EC | gene rule | PMID
HMR_7255: HMR 7255 | Dehydrodolichol Diphosphate, Human Liver Homolog + 10 H+ + 10 NADH + 0.910841 prot_standard -> Dolichol Diphosphate, Human Liver Homolog + 10 NAD+ | cytoplasm | - | - | -
HMR_7256: Dolichyl-Diphosphate Phosphohydrolase | 0.1 Dolichol Diphosphate, Human Liver Homolog + H2O + 0.285989 prot_F6QGX7 -> 0.1 Dolichyl Phosphate + H+ + Orthophosphate | cytoplasm | - | Dolpp1 | -
HMR_7278: UDPglucose:Dolichyl-Phosphate Beta-D-Glucosyltransferase | 0.1 Dolichyl Phosphate [endoplasmic_reticulum] + 48.1746 prot_D6RCG2 [cytoplasm] + Uridine-5'-Diphosphate-Glucose [endoplasmic_reticulum] -> 0.1 Dolichyl Beta-D-Glucosyl Phosphate, Human Liver Homolog [endoplasmic_reticulum] + Uridine Diphosphate [endoplasmic_reticulum] | several | - | Alg5 | -
HMR_7329: Alpha-1, 6-Mannosyl-Glycoprotein 4-Beta-N-Acetylglucosaminyltransferase | (GlcNAc)6 (Man)3 (Asn)1 [Golgi] + 9.22223 prot_Q9D306 [cytoplasm] + Uridine-5'-Diphosphate-N-Acetyl-Alpha-D-Glucosamine [Golgi] -> (GlcNAc)7 (Man)3 (Asn)1 [Golgi] + H+ [Golgi] + Uridine Diphosphate [Golgi] | several | - | Mgat4c | -
HMR_1532_EXP_1: (2E, 6E)-Farnesyl Diphosphate Synthase | Diphosphate + 57.5967 prot_A0A1Y7VJZ1 + Trans,Trans,Cis-Geranylgeranyl Diphosphate -> Dimethylallyl Diphosphate + Farnesyl Diphosphate | cytoplasm | - | Ggps1 | -
HMR_1532_REV_EXP_1: (2E, 6E)-Farnesyl Diphosphate Synthase (reversible) | Dimethylallyl Diphosphate + Farnesyl Diphosphate + 12.0629 prot_A0A1Y7VJZ1 -> Diphosphate + Trans,Trans,Cis-Geranylgeranyl Diphosphate | cytoplasm | - | Ggps1 | -
HMR_1532_EXP_2: (2E, 6E)-Farnesyl Diphosphate Synthase | Diphosphate + 90.6863 prot_A0A0G2JDJ5 + Trans,Trans,Cis-Geranylgeranyl Diphosphate -> Dimethylallyl Diphosphate + Farnesyl Diphosphate | cytoplasm | - | Fdps | -
HMR_1532_REV_EXP_2: (2E, 6E)-Farnesyl Diphosphate Synthase (reversible) | Dimethylallyl Diphosphate + Farnesyl Diphosphate + 14.5936 prot_A0A0G2JDJ5 -> Diphosphate + Trans,Trans,Cis-Geranylgeranyl Diphosphate | cytoplasm | - | Fdps | -